beta-Alanine metabolism in [Clostridium] clostridioforme 90B1
Subsystem of 999409.3 (emmamglass/ProbioticsAndWomensHealth), a genome-scale metabolic model of [Clostridium] clostridioforme 90B1. It holds 3 reactions and 4 genes.
The model file names no subsystems; reactions are grouped by the subsystem or pathway that their identifiers have in BiGG, VMH, KEGG or MetaCyc, so a group may be only a fragment of its pathway.
Identifiers like cbol:CGC65_02880 are KEGG genes, often of other species, which seem to stand in for this genome's matching genes.

- 3-Aminopropanal + H2O + NAD <=> beta-Alanine + NADH + 2 H+ in the cytosol. 3-aminopropanal:NAD+ oxidoreductase (EC 1.2.1.-, 1.2.1.19, 1.2.1.3), encoded by cbol:CGC65_02880.
- Malonyl-CoA + H+ => CO2 + Acetyl-CoA in the cytosol. Malonyl-CoA Decarboxylase (EC 4.1.1.9), encoded by sme:SMa0151.
- Acrylyl-CoA + FADH2 => FAD + Propionyl-CoA in the cytosol. Propanoyl-Coa:(Acceptor) 2,3-Oxidoreductase (EC 1.3.99.3), encoded by dalk:DSCA_58830 or boz:DBV39_08730.

Genes: cbol:CGC65_02880, sme:SMa0151, dalk:DSCA_58830, boz:DBV39_08730